Alanine, aspartate and glutamate metabolism in Prevotellamassilia timonensis
Subsystem of 1852370.3 (emmamglass/ProbioticsAndWomensHealth), a genome-scale metabolic model of Prevotellamassilia timonensis. It holds 12 reactions and 21 genes.
The model file names no subsystems; reactions are grouped by the subsystem or pathway that their identifiers have in BiGG, VMH, KEGG or MetaCyc, so a group may be only a fragment of its pathway.
The model names genes by KEGG entries, such as avc:NCTC10951_01568. These are probably homologs, not this organism's own genes.

reaction | equation | compartment | EC | gene rule | PMID
L-Alanine:NAD+ oxidoreductase (deaminating) | H2O + NAD + L-Alanine <-> NADH + NH3 + Pyruvate + H+ | cytosol | 1.4.1.1 | avc:NCTC10951_01568 | -
ASNN | L-Asparagine + H2O -> L-Aspartate + NH3 | cytosol | 3.5.1.1, 3.5.1.38 | bis:DXK01_015315 | -
ARGSS | Citrulline + ATP + L-Aspartate -> L-Argininosuccinate + PPi + AMP + 2 H+ | cytosol | 6.3.4.5 | bbl:BLBBGE_313 or bvu:BVU_0592 | -
2-(Nomega-L-arginino)succinate arginine-lyase (fumarate-forming) | L-Argininosuccinate <-> L-Arginine + Fumarate | cytosol | 4.3.2.1 | pdt:Prede_1212 or tpz:Tph_c25420 | -
L-Aspartate:ammonia ligase (AMP-forming) | ATP + NH3 + L-Aspartate -> PPi + AMP + 2 H+ + L-Asparagine | cytosol | 6.3.1.1, 6.3.5.4 | pru:PRU_1711 | -
L-ASPARTATE-OXIDASE-RXN | H2O + O2 + L-Aspartate -> NH3 + H2O2 + Oxaloacetate | cytosol | 1.4.3.16, 1.4.3.2 | alq:C7Y71_006565 | -
2-oxoglutarate-glutamate aminotransferase | 2-Oxoglutarate + L-Aspartate <-> L-Glutamate + Oxaloacetate | cytosol | 2.6.1.1 | alq:C7Y71_000220 or alq:C7Y71_005045 | -
Glutamate Dehydrogenase 2 | H2O + NADP + L-Glutamate <-> NADPH + NH3 + 2-Oxoglutarate + H+ | cytosol | 1.4.1.3, 1.4.1.4 | alq:C7Y71_009195 or poc:NCTC13071_02281 or bsa:Bacsa_2705 or bsa:Bacsa_2706 or poc:NCTC13071_01873 or pmo:Pmob_1900 | -
GOGAT | NADP + 2 L-Glutamate <-> NADPH + 2-Oxoglutarate + L-Glutamine + H+ | cytosol | 1.4.1.13 | poc:NCTC13071_02281 or bsa:Bacsa_2705 or bsa:Bacsa_2706 or pmo:Pmob_1900 | -
AS | H2O + ATP + L-Aspartate + L-Glutamine -> PPi + AMP + L-Glutamate + 2 H+ + L-Asparagine | cytosol | 6.3.5.4 | bsa:Bacsa_2704 | -
Glutamate-Ammonia Ligase | ATP + NH3 + L-Glutamate -> ADP + Phosphate + L-Glutamine + H+ | cytosol | 6.3.1.2 | alq:C7Y71_010895 | -
GLUN | H2O + L-Glutamine -> NH3 + L-Glutamate | cytosol | 3.5.1.2, 3.5.1.38, 6.3.5.4 | haxi:HAALTHF_04080n or bdo:EL88_14915 or bsa:Bacsa_3558 | -